Amino acids and related molecules in an organism or community that the file does not name
Subsystem of lane122s000603_bin.3.o (franciscozorrilla/soil_auxo), a genome-scale metabolic model of an organism or community that the file does not name. It holds 6 reactions and 1 gene.
The model file names no subsystems; reactions are grouped by the subsystem or pathway that their identifiers have in BiGG, VMH, KEGG or MetaCyc, so a group may be only a fragment of its pathway.

1. Formimidoylglutamase, EC 3.5.3.8
   N-Formimidoyl-L-glutamate + H2O -> Formamide + L-Glutamate  (cytosol)
   Genes: k141_240937_flag_1_multi_1_0000_len_1737_3

2. 3 hydroxyisobutyryl CoA hydrolase, EC 3.1.2.4
   H2O + S 3 Hydroxyisobutyryl CoA C25H38N7O18P3S -> 3-Hydroxy-2-methylpropanoate + CoA + 2 H+  (cytosol)

3. Imidazole glycerol 3 phosphate synthase, EC 2.4.2.-, 4.1.3.-
   L-Glutamine + 5-[(5-phospho-1-deoxyribulos-1-ylamino)methylideneamino]-1-(5-phosphoribosyl)imidazole-4-carboxamide -> 5-Amino-1-(5-Phospho-D-ribosyl)imidazole-4-carboxamide + D-erythro-1-(Imidazol-4-yl)glycerol 3-phosphate + L-Glutamate + H+  (cytosol)

4. Methylmalonate semialdehyde dehydrogenase  acylating
   CoA + S Methylmalonate semialdehyde + NAD+ -> CO2 + NADH + Propanoyl-CoA  (cytosol)

5. Phosphoribosyl AMP cyclohydrolase, EC 3.5.4.19
   H2O + 1-(5-Phosphoribosyl)-AMP -> 1-(5-Phosphoribosyl)-5-[(5-phosphoribosylamino)methylideneamino]imidazole-4-carboxamide  (cytosol)

6. Sulfinoalanine decarboxylase, EC 4.1.1.15, 4.1.1.29
   L-Cysteate + H+ -> CO2 + Taurine  (cytosol)